S-adenosyl-L-methionine salvage I in an organism or community that the file does not name
Subsystem of output_orthofinder_from_LF82 (PaulineGHG/aucomana), a genome-scale metabolic model of an organism or community that the file does not name. It holds 4 reactions and 4 genes.

- S-adenosyl-L-homocysteine + H2O => S-ribosyl-L-homocysteine + adenine in the cytosol. MTA/SAH nucleosidase, encoded by SF0151.
- S-ribosyl-L-homocysteine => L-homocysteine + autoinducer 2 in the cytosol. S-ribosylhomocysteine lyase, encoded by SF2714.
- 5-methyltetrahydropteroyl tri-L-glutamate + L-homocysteine => tetrahydropteroyl tri-L-glutamate + L-methionine in the cytosol. Methionine synthase, encoded by SF4085.
- ATP + H2O + L-methionine => S-adenosyl-L-methionine + phosphate + diphosphate in the cytosol. S-adenosylmethionine synthetase, encoded by SF2933.

Genes: SF0151, SF4085, SF2714, SF2933